Cardiolipin Biosynthesis CL(i-12:0/a-21:0/i-18:0/i-20:0) (SMP0050643, PW051551)

Organism: Homo sapiens
Category: Disease

Reactions
1. NADH + Dihydroxyacetone phosphate + Hydrogen Ion => NAD + Glycerol 3-phosphate; enzyme: Glycerol-3-phosphate dehydrogenase [NAD(+)], cytoplasmic (GPD1)
2. Isododecanoyl-CoA + Glycerol 3-phosphate => Coenzyme A + LPA(i-12:0/0:0); enzyme: Glycerol-3-phosphate acyltransferase 1, mitochondrial (GPAM)
3. LPA(i-12:0/0:0) + Anteisoheneicosanoyl-CoA => Coenzyme A + PA(i-12:0/a-21:0); enzyme: 1-acyl-sn-glycerol-3-phosphate acyltransferase epsilon (AGPAT5)
4. Cytidine triphosphate + PA(i-12:0/a-21:0) => CDP-DG(i-12:0/a-21:0) + Pyrophosphate; enzyme: Phosphatidate cytidylyltransferase 2 (CDS2); EC 2.7.7.41
5. CDP-DG(i-12:0/a-21:0) + Glycerol 3-phosphate => Cytidine monophosphate + PGP(i-12:0/a-21:0); enzyme: CDP-diacylglycerol--glycerol-3-phosphate 3-phosphatidyltransferase, mitochondrial (PGS1); EC 2.7.8.5
6. Water + PGP(i-12:0/a-21:0) => Phosphate + PG(i-12:0/a-21:0); enzyme: Phosphatidylglycerophosphatase and protein-tyrosine phosphatase 1 (PTPMT1)
7. CDP-DG(i-18:0/i-20:0) + PG(i-12:0/a-21:0) => Cytidine monophosphate + CL(i-12:0/a-21:0/i-18:0/i-20:0); enzyme: Cardiolipin synthase (CRLS1)

Linked pathways
Glycolysis via Dihydroxyacetone phosphate

Proteins
Phosphatidate cytidylyltransferase 2 (CDS2, O95674); Cardiolipin synthase (CRLS1, Q9UJA2); CDP-diacylglycerol--glycerol-3-phosphate 3-phosphatidyltransferase, mitochondrial (PGS1, Q32NB8); Glycerol-3-phosphate acyltransferase 1, mitochondrial (GPAM, Q9HCL2); Glycerol-3-phosphate dehydrogenase [NAD(+)], cytoplasmic (GPD1, P21695); Phosphatidylglycerophosphatase and protein-tyrosine phosphatase 1 (PTPMT1, Q8WUK0); 1-acyl-sn-glycerol-3-phosphate acyltransferase epsilon (AGPAT5, Q9NUQ2)

Metabolites
Anteisoheneicosanoyl-CoA; CDP-DG(i-12:0/a-21:0); CDP-DG(i-18:0/i-20:0); CL(i-12:0/a-21:0/i-18:0/i-20:0); Coenzyme A; Cytidine monophosphate; Cytidine triphosphate; Dihydroxyacetone phosphate; Glycerol 3-phosphate; Hydrogen Ion; Isododecanoyl-CoA; LPA(i-12:0/0:0); NAD; NADH; PA(i-12:0/a-21:0); PG(i-12:0/a-21:0); PGP(i-12:0/a-21:0); Phosphate; Pyrophosphate; Water

Summary
Cardiolipin (CL) is an important component of the inner mitochondrial membrane where it constitutes about 20% of the total lipid composition. It is essential for the optimal function of numerous enzymes that are involved in mitochondrial energy metabolism. (Wikipedia) Cardiolipin biosynthesis occurs mainly in the mitochondria, but there also exists an alternative synthesis route for CDP-diacylglycerol that takes place in the endoplasmic reticulum. This second route may supplement this pathway. All membrane-localized enzymes are coloured dark green in the image. First, dihydroxyacetone phosphate (or glycerone phosphate) from glycolysis is used by the cytosolic enzyme glycerol-3-phosphate dehydrogenase [NAD(+)] to synthesize sn-glycerol 3-phosphate. Second, the mitochondrial outer membrane enzyme glycerol-3-phosphate acyltransferase esterifies an acyl-group to the sn-1 position of sn-glycerol 3-phosphate to form 1-acyl-sn-glycerol 3-phosphate (lysophosphatidic acid or LPA). Third, the enzyme 1-acyl-sn-glycerol-3-phosphate acyltransferase converts LPA into phosphatidic acid (PA or 1,2-diacyl-sn-glycerol 3-phosphate) by esterifying an acyl-group to the sn-2 position of the glycerol backbone. PA is then transferred to the inner mitochondrial membrane to continue cardiolipin synthesis. Fourth, magnesium-dependent phosphatidate cytidylyltransferase catalyzes the conversion of PA into CDP-diacylglycerol. Fifth, CDP-diacylglycerol--glycerol-3-phosphate 3-phosphatidyltransferase synthesizes phosphatidylglycerophosphate (PGP). Sixth, phosphatidylglycerophosphatase and protein-tyrosine phosphatase dephosphorylates PGP to form phosphatidylglycerol (PG). Last, cardiolipin synthase catalyzes the synthesis of cardiolipin by transferring a phosphatidyl group from a second CDP-diacylglycerol to PG. It requires a divalent metal cation cofactor. Newly synthesized cardiolipins undergo remodeling, a process carried out by the enzyme tafazzin. A mutated tafazzin gene disrupts this post-synthetic remodeling and causes Barth syndrome (BTHS), an X-linked human disease (PMID: 16973164). BTHS patients seem to lack acyl specificity and consequently, many potential cardiolipin species can exist (PMID: 16226238).

References
PMID 16678169, PMID 21173190, PMID 22409430, PMID 18238778, PMID 16460752, PMID 24549054, PMID 7772607, PMID 14702039, PMID 17974005